Inositol phosphate metabolism in Limosilactobacillus reuteri
Subsystem of Lactobacillus reuteri strain KLR3006 (Tjmoutinho/Lactobacillus), a genome-scale metabolic model of Limosilactobacillus reuteri. It holds 3 reactions and 2 genes.
The model file names no subsystems; reactions are grouped by the subsystem or pathway that their identifiers have in BiGG, VMH, KEGG or MetaCyc, so a group may be only a fragment of its pathway.

1. 1D-myo-Inositol 1-phosphate phosphohydrolase, EC 3.1.3.25
   H2O + Inositol 1-phosphate → Phosphate + L-Inositol  (cytosol)
   Genes: 1598_._307_._peg_._2375

2. 1D-myo-Inositol 4-phosphate phosphohydrolase, EC 3.1.3.25
   H2O + Inositol 4-phosphate → Phosphate + L-Inositol  (cytosol)
   Genes: 1598_._307_._peg_._2375

3. 3D-(3,5/4)-Trihydroxycyclohexane-1,2-dione acylhydrolase (decyclizing), EC 3.7.1.-, 3.7.1.22
   H2O + DKDI → H+ + 5-Deoxy glucuronic acid  (cytosol)
   Genes: 1598_._307_._peg_._157

Genes: 1598_._307_._peg_._2375, 1598_._307_._peg_._157